One subsystem of P2_D4 (Mvgnu/glyclact), a genome-scale metabolic model of an organism or community that the file does not name: 4 reactions and 4 genes.
The model file names no subsystems; reactions are grouped by the subsystem or pathway that their identifiers have in BiGG, VMH, KEGG or MetaCyc, so a group may be only a fragment of its pathway.

- Dehydroglycine + H2O + H+ → Glyoxylate + Ammonium in the cytosol. Dehydroglycine Hydratase, spontaneous (no gene).
- Glyoxylate + H+ + NADH → Glycolate + NAD+ in the cytosol. Glycolate dehydrogenase (NAD) (EC 1.1.1.26, 1.1.1.29, 1.1.1.79), encoded by EOLJMFIJ_02489 or EOLJMFIJ_03940.
- Glyoxylate + H+ + NADPH → Glycolate + NADP+ in the cytosol. Glycolate dehydrogenase (NADP) (EC 1.1.1.79), encoded by EOLJMFIJ_02489 or EOLJMFIJ_03940.
- ATP + (R)-Glycerate → 3-Phospho-D-glycerate + ADP + H+ in the cytosol. Glycerate kinase (EC 2.7.1.31), encoded by EOLJMFIJ_00157 or EOLJMFIJ_04444.

Genes: EOLJMFIJ_00157, EOLJMFIJ_04444, EOLJMFIJ_02489, EOLJMFIJ_03940

Subsystem: Glyoxylate Metabolism